Transport [c, e] in Saccharomyces cerevisiae S288C (part 1 of 2)
Subsystem of The Consensus Genome-Scale Metabolic Model of Yeast (hongzhonglu/digital_cell_course), a genome-scale metabolic model of Saccharomyces cerevisiae S288C. It holds 210 reactions and 89 genes.

- ATP [cytoplasm] + H2O [cytoplasm] → ADP [cytoplasm] + H+ [extracellular] + phosphate [cytoplasm]. ATPase, cytosolic (EC 3.6.1.5, 3.6.3.6), encoded by (PMP1 [YCR024C-A] and PMP2 [YEL017C-A] and PMA1 [YGL008C]) or (PMP1 [YCR024C-A] and PMP2 [YEL017C-A] and PMA2 [YPL036W]) or YND1 [YER005W]. PMID 10409709.
- (R,R)-2,3-butanediol [cytoplasm] ⇌ (R,R)-2,3-butanediol [extracellular]. (R,R)-butanediol transport, no gene assigned. PMID 10938079.
- 2-methylbutyl acetate [cytoplasm] → 2-methylbutyl acetate [extracellular]. 2-methylbutyl transport, no gene assigned. PMID 10653746.
- gamma-aminobutyrate [extracellular] + H+ [extracellular] → gamma-aminobutyrate [cytoplasm] + H+ [cytoplasm]. 4-aminobutyrate transport, encoded by UGA4 [YDL210W] or PUT4 [YOR348C].
- 5-formyltetrahydrofolic acid [extracellular] ⇌ 5-formyltetrahydrofolic acid [cytoplasm]. 5-formyltetrahydrofolic acid transport, no gene assigned. PMID 8573145.
- acetate [cytoplasm] ⇌ acetate [extracellular]. acetate transport, encoded by ADY2 [YCR010C]. PMID 14968426.
- ethyl acetate [cytoplasm] → ethyl acetate [extracellular]. acetic ester transport, no gene assigned. PMID 10653746.
- adenosine [extracellular] + H+ [extracellular] → adenosine [cytoplasm] + H+ [cytoplasm]. adenosine transport, encoded by FUN26 [YAL022C]. PMID 10827169.
- ammonium [extracellular] ⇌ ammonium [cytoplasm]. ammonia transport, encoded by ATO3 [YDR384C] or MEP1 [YGR121C] or MEP2 [YNL142W] or MEP3 [YPR138C]. PMID 12966084.
- cytidine [extracellular] + H+ [extracellular] → cytidine [cytoplasm] + H+ [cytoplasm]. cytidine transport, encoded by FUN26 [YAL022C]. PMID 10827170.
- cytosine [extracellular] + H+ [extracellular] → cytosine [cytoplasm] + H+ [cytoplasm]. cytosine transport, encoded by FCY2 [YER056C] or FCY21 [YER060W] or FCY22 [YER060W-A] or TPN1 [YGL186C].
- D-fructose [extracellular] → D-fructose [cytoplasm]. D-fructose transport, encoded by HXT15 [YDL245C] or HXT7 [YDR342C] or HXT6 [YDR343C] or HXT3 [YDR345C] or HXT13 [YEL069C] or HXT10 [YFL011W] or HXT4 [YHR092C] or HXT1 [YHR094C] or HXT5 [YHR096C] or HXT8 [YJL214W] or HXT9 [YJL219W] or HXT16 [YJR158W] or HXT2 [YMR011W] or HXT17 [YNR072W] or HXT11 [YOL156W]. equation curated (Issue #332)
- D-mannose [extracellular] + H+ [extracellular] → D-mannose [cytoplasm] + H+ [cytoplasm]. D-mannose transport, encoded by HXT15 [YDL245C] or HXT7 [YDR342C] or HXT1 [YHR094C] or HXT6 [YDR343C] or HXT3 [YDR345C] or HXT13 [YEL069C] or HXT10 [YFL011W] or HXT5 [YHR096C] or HXT8 [YJL214W] or HXT9 [YJL219W] or HXT16 [YJR158W] or HXT17 [YNR072W] or HXT11 [YOL156W].
- episterol [extracellular] ⇌ episterol [cytoplasm]. episterol transport, encoded by PDR11 [YIL013C] or AUS1 [YOR011W]. PMID 12077145.
- ergosterol [extracellular] ⇌ ergosterol [cytoplasm]. ergosterol transport, encoded by PDR11 [YIL013C] or AUS1 [YOR011W]. PMID 12077145.
- ethanolamine [extracellular] ⇌ ethanolamine [cytoplasm]. ethanolamine transport, encoded by HNM1 [YGL077C]. PMID 15201274.
- fecosterol [extracellular] ⇌ fecosterol [cytoplasm]. fecosterol transport, encoded by PDR11 [YIL013C] or AUS1 [YOR011W]. PMID 12077145.
- folate [extracellular] ⇌ folate [cytoplasm]. folic acid transport, no gene assigned. PMID 15215118.
- D-glucose [extracellular] → D-glucose [cytoplasm]. glucose transport, encoded by HXT15 [YDL245C] or MPH2 [YDL247W] or HXT7 [YDR342C] or HXT6 [YDR343C] or HXT3 [YDR345C] or STL1 [YDR536W] or HXT13 [YEL069C] or HXT10 [YFL011W] or HXT4 [YHR092C] or HXT1 [YHR094C] or HXT5 [YHR096C] or HXT8 [YJL214W] or HXT9 [YJL219W] or HXT16 [YJR158W] or MPH3 [YJR160C] or GAL2 [YLR081W] or HXT2 [YMR011W] or HXT17 [YNR072W] or HXT11 [YOL156W] or CIN10 [YDR387C]. PMID 10618490.
- glycerol [extracellular] + H+ [extracellular] → glycerol [cytoplasm] + H+ [cytoplasm]. glycerol transport, encoded by STL1 [YDR536W] or GUP1 [YGL084C] or GUP2 [YPL189W]. PMID 15703210, 21623372.
- H+ [extracellular] + L-glycine [extracellular] ⇌ H+ [cytoplasm] + L-glycine [cytoplasm]. glycine transport, encoded by AGP1 [YCL025C] or GAP1 [YKR039W] or TAT2 [YOL020W] or PUT4 [YOR348C] or DIP5 [YPL265W]. PMID 9573211.
- H+ [extracellular] + myo-inositol [extracellular] → H+ [cytoplasm] + myo-inositol [cytoplasm]. inositol transport, encoded by ITR1 [YDR497C] or ITR2 [YOL103W].
- iron(2+) [extracellular] → iron(2+) [cytoplasm]. iron (II) transport, encoded by FET4 [YMR319C] or FET3 [YMR058W]. PMID 9115232.
- isoamyl acetate [cytoplasm] → isoamyl acetate [extracellular]. isoamyl acetate transport, no gene assigned. PMID 10653746.
- isobutyl acetate [cytoplasm] → isobutyl acetate [extracellular]. isobutyl acetate transport, no gene assigned. PMID 10653746.
- H+ [extracellular] + L-alanine [extracellular] ⇌ H+ [cytoplasm] + L-alanine [cytoplasm]. L-alanine transport, encoded by AGP1 [YCL025C] or GAP1 [YKR039W] or PUT4 [YOR348C] or DIP5 [YPL265W]. PMID 7495881, 9489675.
- H+ [extracellular] + L-asparagine [extracellular] ⇌ H+ [cytoplasm] + L-asparagine [cytoplasm]. L-asparagine transport, encoded by AGP1 [YCL025C] or GNP1 [YDR508C] or GAP1 [YKR039W] or DIP5 [YPL265W]. PMID 8660458.
- H+ [extracellular] + L-aspartate [extracellular] ⇌ H+ [cytoplasm] + L-aspartate [cytoplasm]. L-aspartate transport, encoded by AGP3 [YFL055W] or GAP1 [YKR039W] or DIP5 [YPL265W].
- H+ [extracellular] + L-cysteine [extracellular] ⇌ H+ [cytoplasm] + L-cysteine [cytoplasm]. L-cystine transport, encoded by BAP2 [YBR068C] or TAT1 [YBR069C] or AGP1 [YCL025C] or BAP3 [YDR046C] or GNP1 [YDR508C] or GAP1 [YKR039W] or TAT2 [YOL020W]. PMID 9573211.
- H+ [extracellular] + L-glutamate [extracellular] ⇌ H+ [cytoplasm] + L-glutamate [cytoplasm]. L-glutamate transport, encoded by AGP1 [YCL025C] or AGP3 [YFL055W] or GAP1 [YKR039W] or DIP5 [YPL265W].
- H+ [extracellular] + L-glutamine [extracellular] ⇌ H+ [cytoplasm] + L-glutamine [cytoplasm]. L-glutamine transport, encoded by AGP1 [YCL025C] or GNP1 [YDR508C] or GAP1 [YKR039W] or DIP5 [YPL265W].
- H+ [extracellular] + L-histidine [extracellular] ⇌ H+ [cytoplasm] + L-histidine [cytoplasm]. L-histidine transport, encoded by TAT1 [YBR069C] or HIP1 [YGR191W] or GAP1 [YKR039W].
- H+ [extracellular] + L-isoleucine [extracellular] ⇌ H+ [cytoplasm] + L-isoleucine [cytoplasm]. L-isoleucine transport, encoded by BAP2 [YBR068C] or TAT1 [YBR069C] or AGP1 [YCL025C] or BAP3 [YDR046C] or GAP1 [YKR039W].
- H+ [extracellular] + L-leucine [extracellular] ⇌ H+ [cytoplasm] + L-leucine [cytoplasm]. L-leucine transport, encoded by BAP2 [YBR068C] or TAT1 [YBR069C] or AGP1 [YCL025C] or BAP3 [YDR046C] or GNP1 [YDR508C] or GAP1 [YKR039W].
- H+ [extracellular] + L-lysine [extracellular] ⇌ H+ [cytoplasm] + L-lysine [cytoplasm]. L-lysine transport, encoded by GAP1 [YKR039W] or LYP1 [YNL268W].
- H+ [extracellular] + L-methionine [extracellular] ⇌ H+ [cytoplasm] + L-methionine [cytoplasm]. L-methionine transport, encoded by BAP2 [YBR068C] or AGP1 [YCL025C] or BAP3 [YDR046C] or GNP1 [YDR508C] or MUP1 [YGR055W] or MUP3 [YHL036W] or GAP1 [YKR039W].
- H+ [extracellular] + L-phenylalanine [extracellular] ⇌ H+ [cytoplasm] + L-phenylalanine [cytoplasm]. L-phenylalanine transport, encoded by BAP2 [YBR068C] or AGP1 [YCL025C] or BAP3 [YDR046C] or GAP1 [YKR039W] or TAT2 [YOL020W].
- H+ [extracellular] + L-proline [extracellular] ⇌ H+ [cytoplasm] + L-proline [cytoplasm]. L-proline transport, encoded by GAP1 [YKR039W] or PUT4 [YOR348C].
- H+ [extracellular] + L-serine [extracellular] ⇌ H+ [cytoplasm] + L-serine [cytoplasm]. L-serine transport, encoded by AGP1 [YCL025C] or GNP1 [YDR508C] or AGP3 [YFL055W] or GAP1 [YKR039W] or DIP5 [YPL265W] or TMS1 [YDR105C].
- H+ [extracellular] + L-threonine [extracellular] ⇌ H+ [cytoplasm] + L-threonine [cytoplasm]. L-threonine transport, encoded by AGP1 [YCL025C] or GNP1 [YDR508C] or GAP1 [YKR039W]. PMID 9489675.
- H+ [extracellular] + L-tryptophan [extracellular] ⇌ H+ [cytoplasm] + L-tryptophan [cytoplasm]. L-tryptophan transport, encoded by BAP2 [YBR068C] or TAT1 [YBR069C] or BAP3 [YDR046C] or GAP1 [YKR039W] or TAT2 [YOL020W]. PMID 9573211.
- H+ [extracellular] + L-tyrosine [extracellular] ⇌ H+ [cytoplasm] + L-tyrosine [cytoplasm]. L-tyrosine transport, encoded by BAP2 [YBR068C] or TAT1 [YBR069C] or AGP1 [YCL025C] or BAP3 [YDR046C] or GAP1 [YKR039W] or TAT2 [YOL020W].
- H+ [extracellular] + L-valine [extracellular] ⇌ H+ [cytoplasm] + L-valine [cytoplasm]. L-valine transport, encoded by BAP2 [YBR068C] or TAT1 [YBR069C] or AGP1 [YCL025C] or BAP3 [YDR046C] or GAP1 [YKR039W].
- lanosterol [extracellular] ⇌ lanosterol [cytoplasm]. lanosterol transport, encoded by PDR11 [YIL013C] or AUS1 [YOR011W]. PMID 12077145.
- H+ [extracellular] + maltose [extracellular] → H+ [cytoplasm] + maltose [cytoplasm]. maltose transport, encoded by MAL31 [YBR298C] or MPH2 [YDL247W] or MAL11 [YGR289C] or MPH3 [YJR160C]. PMID 7483839.
- nicotinate [extracellular] ⇌ nicotinate [cytoplasm]. nicotinate transport, encoded by TNA1 [YGR260W]. PMID 10869563.
- phenethyl acetate [cytoplasm] → phenethyl acetate [extracellular]. phenethyl acetate transport, no gene assigned. PMID 10653746.
- H+ [extracellular] + phosphate [extracellular] ⇌ H+ [cytoplasm] + phosphate [cytoplasm]. phosphate transport, encoded by PHO89 [YBR296C] or PHO87 [YCR037C] or PHO90 [YJL198W] or PHO84 [YML123C] or PHO91 [YNR013C].
- H+ [extracellular] + potassium [extracellular] ⇌ H+ [cytoplasm] + potassium [cytoplasm]. potassium transport, encoded by NHX1 [YDR456W] or TRK1 [YJL129C]. PMID 3043197.
- H+ [extracellular] + pyridoxine [extracellular] ⇌ H+ [cytoplasm] + pyridoxine [cytoplasm]. pyridoxine symport, encoded by TPN1 [YGL186C]. PMID 12649274.
- H+ [extracellular] + sodium [cytoplasm] ⇌ H+ [cytoplasm] + sodium [extracellular]. sodium proton antiporter, encoded by NHX1 [YDR456W] or NHA1 [YLR138W].
- sulphate [extracellular] → sulphate [cytoplasm]. sulfate uniport, encoded by SUL1 [YBR294W] or SUL2 [YLR092W].
- taurine [cytoplasm] ⇌ taurine [extracellular]. taurine transport, no gene assigned. PMID 8293962.
- H2O [extracellular] ⇌ H2O [cytoplasm]. water diffusion, encoded by AQY2 [YLL052C] or AQY1 [YPR192W]. PMID 9765289.
- 2-isopropylmalate [cytoplasm] ⇌ 2-isopropylmalate [extracellular]. 2-isopropylmalate transport, no gene assigned.
- 2-methylbutanol [cytoplasm] ⇌ 2-methylbutanol [extracellular]. 2-methyl-1-butanol transport, no gene assigned.
- 2-methylbutanal [cytoplasm] ⇌ 2-methylbutanal [extracellular]. 2-methylbutanal transport, no gene assigned.
- isobutyraldehyde [cytoplasm] ⇌ isobutyraldehyde [extracellular]. 2-methylpropanal transport, no gene assigned.
- 2-phenylethanol [extracellular] ⇌ 2-phenylethanol [cytoplasm]. 2-phenylethanol transport, no gene assigned.
- (S)-3-methyl-2-oxopentanoate [extracellular] ⇌ (S)-3-methyl-2-oxopentanoate [cytoplasm]. 3-methyl-oxopentanoate trasport, no gene assigned.
- 3-methylbutanal [cytoplasm] ⇌ 3-methylbutanal [extracellular]. 3-methylbutanal transport, no gene assigned. MetaNetX ID curated (PR #220)
- 4-aminobenzoate [cytoplasm] ⇌ 4-aminobenzoate [extracellular]. 4-aminobenzoate transport, no gene assigned.
- 7,8-diaminononanoate [extracellular] ⇌ 7,8-diaminononanoate [cytoplasm]. 7,8-diaminononanoate transport, no gene assigned.
- acetaldehyde [extracellular] ⇌ acetaldehyde [cytoplasm]. acetaldehyde transport, no gene assigned.
- citrate [extracellular] ⇌ citrate [cytoplasm]. citrate transport, no gene assigned.
- carbon dioxide [cytoplasm] ⇌ carbon dioxide [extracellular]. CO2 transport, no gene assigned.
- alpha-D-glucosamine 6-phosphate [extracellular] ⇌ alpha-D-glucosamine 6-phosphate [cytoplasm]. D-glucosamine 6-phosphate uniport, no gene assigned.
- 2'-deoxyadenosine [extracellular] → 2'-deoxyadenosine [cytoplasm]. deoxyadenosine transport, no gene assigned.
- deoxycytidine [extracellular] → deoxycytidine [cytoplasm]. deoxycytidine transport, no gene assigned.
- 2'-deoxyguanosine [extracellular] → 2'-deoxyguanosine [cytoplasm]. deoxyguanosine transport, no gene assigned.
- 2'-deoxyinosine [extracellular] → 2'-deoxyinosine [cytoplasm]. deoxyinosine transport, no gene assigned.
- dTTP [extracellular] ⇌ dTTP [cytoplasm]. dTTP uniport, no gene assigned.
- ethanol [cytoplasm] ⇌ ethanol [extracellular]. ethanol transport, no gene assigned.
- myristate [extracellular] ⇌ myristate [cytoplasm]. myristate (n-C14:0) transport, no gene assigned.
- fumarate [extracellular] ⇌ fumarate [cytoplasm]. formate transport, no gene assigned.
- glycolaldehyde [extracellular] ⇌ glycolaldehyde [cytoplasm]. glycoaldehyde transport, no gene assigned.
- guanosine [extracellular] → guanosine [cytoplasm]. guanosine transport, no gene assigned.
- H+ [extracellular] → H+ [cytoplasm]. H+ diffusion, no gene assigned.
- hypoxanthine [extracellular] ⇌ hypoxanthine [cytoplasm]. hypoxanthine transport, no gene assigned.
- indol-3-ylacetaldehyde [cytoplasm] ⇌ indol-3-ylacetaldehyde [extracellular]. indole-3-acetaldehyde transport, no gene assigned.
- inosine [extracellular] → inosine [cytoplasm]. inosine transport, no gene assigned.
- isoamylol [cytoplasm] ⇌ isoamylol [extracellular]. isoamyl alcohol transport, no gene assigned.
- isobutanol [cytoplasm] ⇌ isobutanol [extracellular]. isobutyl alcohol transport, no gene assigned.
- L-arabinitol [extracellular] ⇌ L-arabinitol [cytoplasm]. L-arabinitol transport, no gene assigned.
- L-homoserine [extracellular] ⇌ L-homoserine [cytoplasm]. L-homoserine transport, no gene assigned.
- (S)-malate [extracellular] ⇌ (S)-malate [cytoplasm]. L-malate transport, no gene assigned.
- (S)-malate [extracellular] + 2-oxoglutarate [cytoplasm] ⇌ (S)-malate [cytoplasm] + 2-oxoglutarate [extracellular]. alpha-ketoglutarate/malate transporter, no gene assigned.
- 2-oxoglutarate [extracellular] ⇌ 2-oxoglutarate [cytoplasm]. 2-oxoglutarate transport, no gene assigned.
- L-sorbose [extracellular] ⇌ L-sorbose [cytoplasm]. L-sorbose transport, encoded by HXT15 [YDL245C] or HXT7 [YDR342C] or HXT6 [YDR343C] or HXT3 [YDR345C] or HXT13 [YEL069C] or HXT10 [YFL011W] or HXT4 [YHR092C] or HXT5 [YHR096C] or HXT8 [YJL214W] or HXT9 [YJL219W] or HXT16 [YJR158W] or HXT17 [YNR072W] or HXT11 [YOL156W].
- NMN [extracellular] → NMN [cytoplasm]. NMN transport, no gene assigned.
- oxygen [extracellular] ⇌ oxygen [cytoplasm]. O2 transport, no gene assigned.
- oxaloacetate [cytoplasm] ⇌ oxaloacetate [extracellular]. oxaloacetate transport, no gene assigned.
- adenosine 3',5'-bismonophosphate [extracellular] ⇌ adenosine 3',5'-bismonophosphate [cytoplasm]. PAP uniport, no gene assigned.
- phenylacetaldehyde [cytoplasm] ⇌ phenylacetaldehyde [extracellular]. phenylacetaldehyde transport, no gene assigned.
- riboflavin [extracellular] → riboflavin [cytoplasm]. riboflavin transport, encoded by MCH5 [YOR306C].
- succinate [extracellular] ⇌ succinate [cytoplasm]. succinate transport, no gene assigned.
- thymidine [extracellular] ⇌ thymidine [cytoplasm]. thymidine transport, no gene assigned.
- tryptophol [cytoplasm] ⇌ tryptophol [extracellular]. tryptophol transport, no gene assigned.
- 9H-xanthine [extracellular] ⇌ 9H-xanthine [cytoplasm]. xanthine transport, no gene assigned.
- xanthosine [extracellular] → xanthosine [cytoplasm]. xanthosine transport, no gene assigned.
- 14-demethyllanosterol [extracellular] ⇌ 14-demethyllanosterol [cytoplasm]. 14-demethyllanosterol transport, no gene assigned.
- ergosta-5,7,22,24(28)-tetraen-3beta-ol [extracellular] ⇌ ergosta-5,7,22,24(28)-tetraen-3beta-ol [cytoplasm]. ergosta-5,7,22,24(28)-tetraen-3beta-ol transport, no gene assigned.
- octanoate [extracellular] ⇌ octanoate [cytoplasm]. octanoate (n-C8:0) transport, no gene assigned.
- decanoate [extracellular] ⇌ decanoate [cytoplasm]. decanoate (n-C10:0) transport, no gene assigned.
- ATP [cytoplasm] + H2O [cytoplasm] + sodium [cytoplasm] → ADP [cytoplasm] + H+ [cytoplasm] + phosphate [cytoplasm] + sodium [extracellular]. Sodium transport ATPase 5 (EC 3.6.3.7), encoded by ENA5 [YDR038C] or ENA2 [YDR039C] or ENA1 [YDR040C]. added after new annotation (PR #142)
- ATP [cytoplasm] + H2O [cytoplasm] + sterols [extracellular] ⇌ ADP [cytoplasm] + H+ [cytoplasm] + phosphate [cytoplasm] + sterols [cytoplasm]. Broad-range acid phosphatase DET1 (EC 3.1.3.-) (Decreased ergosterol transport protein 1), encoded by DET1 [YDR051C] or YOL075C. added after new annotation (PR #142)
- glycerol 2-phosphate(2-) [extracellular] ⇌ glycerol 2-phosphate(2-) [cytoplasm]. glycerol 2-phosphate(2-) transport, no gene assigned. added after the Biolog update (PR #149); bigg:GLYC2Ptex;glycerol 2-phosphate(2-)_P Source | MetaNetX ID curated (PR #220)
- H+ [extracellular] + O-phospho-L-threonine [extracellular] ⇌ H+ [cytoplasm] + O-phospho-L-threonine [cytoplasm]. L-Threonine phosphate transport in via proton symport, no gene assigned. added after the Biolog update (PR #149); seed:rxn11407;O-phospho-L-threonine_P Source
- H+ [extracellular] + guanosine 2'-monophosphate [extracellular] ⇌ H+ [cytoplasm] + guanosine 2'-monophosphate [cytoplasm]. Guanosine transport via proton symport, no gene assigned. added after the Biolog update (PR #149); guanosine 2'-monophosphate_P Source
- H+ [extracellular] + 3'-GMP [extracellular] ⇌ H+ [cytoplasm] + 3'-GMP [cytoplasm]. Guanosine transport via proton symport(for 3'-GMP), no gene assigned. added after the Biolog update (PR #149); 3'-GMP_P Source
- H+ [extracellular] + 2-phosphoglycolate [extracellular] ⇌ H+ [cytoplasm] + 2-phosphoglycolate [cytoplasm]. 2-Phosphoglycolate transport in/out via proton symport, no gene assigned. added after the Biolog update (PR #149); seed:rxn05473;2-phosphoglycolate_P Source
- cysteamine S-phosphate [extracellular] ⇌ cysteamine S-phosphate [cytoplasm]. cysteamine S-phosphate transport via proton symport, no gene assigned. added after the Biolog update (PR #149); cysteamine S-phosphate_P Source
- H+ [extracellular] + 2-aminobutanoate [extracellular] ⇌ H+ [cytoplasm] + 2-aminobutanoate [cytoplasm]. 2-aminobutyrate transport, no gene assigned. added after the Biolog update (PR #149); 2-aminobutanoate_N Source
- H+ [extracellular] + uridine 2'-phosphate [extracellular] ⇌ H+ [cytoplasm] + uridine 2'-phosphate [cytoplasm]. Uridine 2'-phosphate transport in via proton symport, no gene assigned. added after the Biolog update (PR #149); seed:rxn11403;uridine 2'-phosphate_P Source
- H+ [extracellular] + 3'-UMP [extracellular] ⇌ H+ [cytoplasm] + 3'-UMP [cytoplasm]. 3'-UMP transport in via proton symport, no gene assigned. added after the Biolog update (PR #149); seed:rxn05480;3'-UMP_P Source
- H+ [extracellular] + Gly-Met [extracellular] ⇌ H+ [cytoplasm] + Gly-Met [cytoplasm]. Gly-Met transport via proton symport, encoded by DAL5 [YJR152W] or PTR2 [YKR093W]. added after the Biolog update (PR #149); seed:rxn12552;Gly-Met_N Source
- H+ [extracellular] + N-phosphocreatine [extracellular] ⇌ H+ [cytoplasm] + N-phosphocreatine [cytoplasm]. N-phosphocreatine transport, no gene assigned. added after the Biolog update (PR #149); N-phosphocreatine_P Source
- H+ [extracellular] + creatinine [extracellular] ⇌ H+ [cytoplasm] + creatinine [cytoplasm]. creatinine transport, no gene assigned. added after the Biolog update (PR #149); N-phosphocreatine_P Source
- H+ [extracellular] + N(omega)-phospho-L-arginine [extracellular] ⇌ H+ [cytoplasm] + N(omega)-phospho-L-arginine [cytoplasm]. L-arginine phosphate transport in/out via proton symport, no gene assigned. added after the Biolog update (PR #149); seed:rxn05502;N(omega)-phospho-L-arginine_P Source
- H+ [extracellular] + triphosphate [extracellular] ⇌ H+ [cytoplasm] + triphosphate [cytoplasm]. Tripolyphosphate transport in via proton symport, no gene assigned. added after the Biolog update (PR #149); seed:rxn05717;triphosphate_P Source